One subsystem of AGORA2 Escherichia coli O26 H11 str 11368, a genome-scale metabolic model of Escherichia coli O26 H11 str 11368, version 2.01: 191 reactions and 31 genes (part 1 of 2).

1. 14-methyl-hexa-decanoyl-ACP[acyl-carrier-protein] transferase, EC 2.3.1.180
   14-methyl-hexa-decanoyl-ACP + Coenzyme A <=> acyl carrier protein + fa12coa,Anteiso-C17:0 CoA Anteisoheptadecanoyl-CoA  (cytosol)
   Genes: ECO26_RS07530
   MetaNetX MNXR53361

2. 2-methylbutanoyl-CoA[acyl-carrier-protein] transferase, EC 2.3.1.180
   2-methylbutanoyl-CoA(4-) + acyl carrier protein <=> 2-methylbutanoyl-ACP,2-methylbutyryl-ACP + Coenzyme A  (cytosol)
   Genes: ECO26_RS07530
   MetaNetX MNXR53357

3. 12-methyl-tetra-decanoyl-ACP[acyl-carrier-protein] transferase, EC 2.3.1.180
   12-methyl-tetra-decanoyl-ACP + Coenzyme A <=> acyl carrier protein + fa4coa,Anteiso-C15:0 CoA Anteisopentadecanoyl-CoA  (cytosol)
   Genes: ECO26_RS07530
   MetaNetX MNXR53360

4. 2-methylpropionyl-CoA[acyl-carrier-protein] transferase, EC 2.3.1.180
   acyl carrier protein + isobutyryl-CoA(4-) <=> 2-methylpropionyl-ACP,isobutyryl-ACP + Coenzyme A  (cytosol)
   Genes: ECO26_RS07530
   MetaNetX MNXR53359

5. 14-methyl-pentadecanoyl-ACP[acyl-carrier-protein] transferase, EC 2.3.1.180
   14-methyl-pentadecanoyl-ACP + Coenzyme A <=> acyl carrier protein + fa6coa,Iso-C16:0 CoA Isohexadecanoyl-CoA  (cytosol)
   Genes: ECO26_RS07530
   MetaNetX MNXR53365

6. 15-methyl-hexa-decanoyl-ACP[acyl-carrier-protein] transferase, EC 2.3.1.180
   15-methyl-hexa-decanoyl-ACP + Coenzyme A <=> acyl carrier protein + fa11coa, Iso-C17:0 CoA Isoheptadecanoyl-CoA  (cytosol)
   Genes: ECO26_RS07530
   MetaNetX MNXR53363

7. 13-methyl-tetra-decanoyl-ACP[acyl-carrier-protein] transferase, EC 2.3.1.180
   13-methyl-tetra-decanoyl-ACP + Coenzyme A <=> acyl carrier protein + fa3coa,Iso-C15:0 CoA Isopentadecanoyl-CoA  (cytosol)
   Genes: ECO26_RS07530
   MetaNetX MNXR53362

8. 12-methyl-tridecanoyl-ACP[acyl-carrier-protein] transferase, EC 2.3.1.180
   12-methyl-tridecanoyl-ACP + Coenzyme A <=> acyl carrier protein + fa1coa,Iso-C14:0 CoA Isotetradecanoyl-CoA  (cytosol)
   Genes: ECO26_RS07530
   MetaNetX MNXR53364

9. 3-methylbutanoyl-CoA[acyl-carrier-protein] transferase, EC 2.3.1.180
   acyl carrier protein + Isovaleryl-CoA <=> 3-methylbutanoyl-ACP,isovaleryl-ACP + Coenzyme A  (cytosol)
   Genes: ECO26_RS07530
   MetaNetX MNXR53358

10. hexadecanoyl-ACP[acyl-carrier-protein] transferase, EC 2.3.1.180
   Coenzyme A + Palmitoyl-ACP (n-C16:0ACP) <=> acyl carrier protein + Palmitoyl-CoA (n-C16:0CoA)  (cytosol)
   Genes: ECO26_RS07530
   MetaNetX MNXR78083

11. stearyl-ACP[acyl-carrier-protein] transferase, EC 2.3.1.180
   Coenzyme A + Octadecanoyl-ACP (n-C18:0ACP) <=> acyl carrier protein + Stearoyl-CoA (n-C18:0CoA)  (cytosol)
   Genes: ECO26_RS07530
   MetaNetX MNXR53368

12. tetradecanoyl-ACP[acyl-carrier-protein] transferase, EC 2.3.1.180
   Coenzyme A + Myristoyl-ACP (n-C14:0ACP) <=> acyl carrier protein + Tetradecanoyl-CoA (n-C14:0CoA)  (cytosol)
   Genes: ECO26_RS07530
   MetaNetX MNXR53366

13. myristoyl-1-acylglycerol-3-phosphate O-acyltransferase, EC 2.3.1.51
   1-tetradecanoyl-sn-glycerol 3-phosphate + Tetradecanoyl-CoA (n-C14:0CoA) => Coenzyme A + 1,2-ditetradecanoyl-sn-glycerol 3-phosphate  (cytosol)
   Genes: ECO26_RS21600
   MetaNetX MNXR94333

14. CDP-diacylglycerol synthetase (n-C14:0), EC 2.7.7.41
   CTP + proton + 1,2-ditetradecanoyl-sn-glycerol 3-phosphate => CDP-1,2-ditetradecanoylglycerol + Diphosphate  (cytosol)
   Genes: ECO26_RS10515 or ECO26_RS00905
   MetaNetX MNXR82152

15. CDP-Diacylglycerol pyrophostatase (n-C14:0), EC 3.6.1.26
   CDP-1,2-ditetradecanoylglycerol + Water => CMP + 2 proton + 1,2-ditetradecanoyl-sn-glycerol 3-phosphate  (cytosol)
   Genes: ECO26_RS24505
   MetaNetX MNXR81884

16. Phosphatidylglycerol synthase (n-C14:0), EC 2.7.8.5
   CDP-1,2-ditetradecanoylglycerol + Glycerol 3-phosphate => CMP + proton + Phosphatidylglycerophosphate (ditetradecanoyl, n-C14:0)  (cytosol)
   Genes: ECO26_RS14595 or ECO26_RS10510
   MetaNetX MNXR69693

17. phosphatidylglycerol phosphate phosphatase (n-C14:0), EC 3.1.3.27
   Water + Phosphatidylglycerophosphate (ditetradecanoyl, n-C14:0) => Phosphatidylglycerol (ditetradecanoyl, n-C14:0) + hydrogenphosphate  (cytosol)
   Genes: ECO26_RS02315 or ECO26_RS09670
   MetaNetX MNXR94243

18. myristoyl-cardiolipin synthase, EC 2.7.8.-
   2 Phosphatidylglycerol (ditetradecanoyl, n-C14:0) <=> cardiolipin (tetratetradecanoyl, n-C14:0) + Glycerol  (cytosol)
   Genes: ECO26_RS04825 or ECO26_RS09270
   MetaNetX MNXR94338

19. palmitoyl-cardiolipin synthase, EC 2.7.8.-
   2 Phosphatidylglycerol (dihexadecanoyl, n-C16:0) <=> cardiolipin (tetrahexadecanoyl, n-C16:0) + Glycerol  (cytosol)
   Genes: ECO26_RS09270 or ECO26_RS04825
   MetaNetX MNXR80553

20. stearoyl-cardiolipin synthase, EC 2.7.8.-
   2 Phosphatidylglycerol (dioctadecanoyl, n-C18:0) <=> cardiolipin (tetraoctadecanoyl, n-C18:0) + Glycerol  (cytosol)
   Genes: ECO26_RS04825 or ECO26_RS09270
   MetaNetX MNXR80555

21. anteisopentadecanoyl-cardiolipin synthase, EC 2.7.8.-
   2 Phosphatidylglycerol (12-methyl-tetradecanoyl, anteiso-C15) <=> cardiolipin (12-methyl-tetradecanoyl, anteiso-C15) + Glycerol  (cytosol)
   Genes: ECO26_RS09270 or ECO26_RS04825
   MetaNetX MNXR80560

22. anteisoheptadecanoyl-cardiolipin synthase, EC 2.7.8.-
   2 Phosphatidylglycerol (14-methyl-hexadecanoyl, anteiso-C17) <=> cardiolipin (14-methyl-hexadecanoyl, anteiso-C17) + Glycerol  (cytosol)
   Genes: ECO26_RS09270 or ECO26_RS04825
   MetaNetX MNXR80557

23. isotetradecanoyl-cardiolipin synthase, EC 2.7.8.-
   2 Phosphatidylglycerol (12-methyltridecanoyl, iso-C14) <=> cardiolipin (12-methyl-tridecanoyl, iso-C14) + Glycerol  (cytosol)
   Genes: ECO26_RS09270 or ECO26_RS04825
   MetaNetX MNXR80558

24. isopentadecanoyl-cardiolipin synthase, EC 2.7.8.-
   2 Phosphatidylglycerol (13-methyltetradecanoyl, iso-C15) <=> cardiolipin (13-methyl-tetradecanoyl, iso-C15) + Glycerol  (cytosol)
   Genes: ECO26_RS04825 or ECO26_RS09270
   MetaNetX MNXR80559

25. isohexadecanoyl-cardiolipin synthase, EC 2.7.8.-
   2 Phosphatidylglycerol (14-methylpentadecanoyl, iso-C16) <=> cardiolipin (14-methyl-pentadecanoyl, iso-C16) + Glycerol  (cytosol)
   Genes: ECO26_RS09270 or ECO26_RS04825
   MetaNetX MNXR80561

26. isoheptadecanoyl-cardiolipin synthase, EC 2.7.8.-
   2 Phosphatidylglycerol (15-methyl-hexadecanoyl, iso-C17) <=> cardiolipin (15-methyl-hexadecanoyl, iso-C17) + Glycerol  (cytosol)
   Genes: ECO26_RS09270 or ECO26_RS04825
   MetaNetX MNXR80556

27. Glycerol dehydrogenase, EC 1.1.1.6
   Glycerol + Nicotinamide adenine dinucleotide => glycerone + proton + Nicotinamide adenine dinucleotide - reduced  (cytosol)
   Genes: ECO26_RS03480 or ECO26_RS26640
   MetaNetX MNXR69172

28. Glycerol Kinase, EC 2.7.1.30
   ATP + Glycerol => ADP + Glycerol 3-phosphate + proton  (cytosol)
   Genes: ECO26_RS24465
   Rhea 21647; KEGG R00847; MetaNetX MNXR100348

29. glycerol-3-phosphate acyltransferase (C12:0), EC 2.3.1.15
   Dodecanoyl-ACP (n-C12:0ACP) + Glycerol 3-phosphate => 1-acyl-sn-glycerol 3-phosphate(2-) + acyl carrier protein  (cytosol)
   Genes: ECO26_RS27190 or (ECO26_RS07520 and ECO26_RS21810)
   MetaNetX MNXR55513

30. 1-tetradecanoyl-sn-glycerol 3-phosphate O-acyltransferase (n-C12:0), EC 2.3.1.51
   1-acyl-sn-glycerol 3-phosphate(2-) + Dodecanoyl-ACP (n-C12:0ACP) => acyl carrier protein + 1,2-didodecanoyl-sn-glycerol 3-phosphate  (cytosol)
   Genes: ECO26_RS21600
   MetaNetX MNXR68311

31. CDP-diacylglycerol synthetase (n-C12:0), EC 2.7.7.41
   CTP + proton + 1,2-didodecanoyl-sn-glycerol 3-phosphate => CDP-1,2-didodecanoylglycerol + Diphosphate  (cytosol)
   Genes: ECO26_RS00905 or ECO26_RS10515
   MetaNetX MNXR68647

32. CDP-Diacylglycerol pyrophostatase (n-C12:0), EC 3.6.1.26
   CDP-1,2-didodecanoylglycerol + Water => CMP + 2 proton + 1,2-didodecanoyl-sn-glycerol 3-phosphate  (cytosol)
   Genes: ECO26_RS24505
   MetaNetX MNXR68488

33. Phosphatidylglycerol synthase (n-C12:0), EC 2.7.8.5
   CDP-1,2-didodecanoylglycerol + Glycerol 3-phosphate => CMP + proton + Phosphatidylglycerophosphate (didodecanoyl, n-C12:0)  (cytosol)
   Genes: ECO26_RS14595 or ECO26_RS10510
   MetaNetX MNXR69692

34. phosphatidylglycerol phosphate phosphatase (n-C14:0), EC 3.1.3.27
   Water + Phosphatidylglycerophosphate (didodecanoyl, n-C12:0) => Phosphatidylglycerol (didodecanoyl, n-C12:0) + hydrogenphosphate  (cytosol)
   Genes: ECO26_RS02315 or ECO26_RS09670
   MetaNetX MNXR69680

35. Phosphatidylserine syntase (n-C12:0), EC 2.7.8.8
   CDP-1,2-didodecanoylglycerol + L-serine => CMP + proton + phosphatidylserine (didodecanoyl, n-C12:0)  (cytosol)
   Genes: ECO26_RS18955
   MetaNetX MNXR69812

36. Phosphatidylserine decarboxylase (n-C12:0), EC 4.1.1.65
   proton + phosphatidylserine (didodecanoyl, n-C12:0) => Carbon dioxide + phosphatidylethanolamine (didodecanoyl, n-C12:0)  (cytosol)
   Genes: ECO26_RS28095
   MetaNetX MNXR84034

37. Lysophospholipase L1 (2-acylglycerophosphotidate, n-C12:0), EC 3.1.1.5
   1-acyl-sn-glycerol 3-phosphate(2-) + Water => laurate + Glycerol 3-phosphate + proton  (cytosol)
   Genes: ECO26_RS25035
   MetaNetX MNXR3269

38. glycerol-3-phosphate acyltransferase (C14:0), EC 2.3.1.15
   Glycerol 3-phosphate + Myristoyl-ACP (n-C14:0ACP) => 1-tetradecanoyl-sn-glycerol 3-phosphate + acyl carrier protein  (cytosol)
   Genes: ECO26_RS27190 or (ECO26_RS07520 and ECO26_RS21810)
   MetaNetX MNXR69065

39. 1-tetradecanoyl-sn-glycerol 3-phosphate O-acyltransferase (n-C14:0), EC 2.3.1.51
   1-tetradecanoyl-sn-glycerol 3-phosphate + Myristoyl-ACP (n-C14:0ACP) => acyl carrier protein + 1,2-ditetradecanoyl-sn-glycerol 3-phosphate  (cytosol)
   Genes: ECO26_RS21600
   MetaNetX MNXR81582

40. Lysophospholipase L1 (2-acylglycerophosphotidate, n-C14:0), EC 3.1.1.5
   1-tetradecanoyl-sn-glycerol 3-phosphate + Water => Glycerol 3-phosphate + proton + tetradecanoate (n-C14:0)  (cytosol)
   Genes: ECO26_RS25035
   MetaNetX MNXR3270

41. glycerol-3-phosphate acyltransferase (C14:1), EC 2.3.1.15
   Glycerol 3-phosphate + cis-tetradec-7-enoyl-[acyl-carrier protein] (n-C14:1) => 1-tetradec-7-enoyl-sn-glycerol 3-phosphate + acyl carrier protein  (cytosol)
   Genes: ECO26_RS27190 or (ECO26_RS07520 and ECO26_RS21810)
   MetaNetX MNXR69066

42. 1-tetradec-7-enoyl-sn-glycerol 3-phosphate O-acyltransferase (n-C14:1), EC 2.3.1.51
   1-tetradec-7-enoyl-sn-glycerol 3-phosphate + cis-tetradec-7-enoyl-[acyl-carrier protein] (n-C14:1) => acyl carrier protein + 1,2-ditetradec-7-enoyl-sn-glycerol 3-phosphate  (cytosol)
   Genes: ECO26_RS21600
   MetaNetX MNXR68313

43. CDP-diacylglycerol synthetase (n-C14:1), EC 2.7.7.41
   CTP + proton + 1,2-ditetradec-7-enoyl-sn-glycerol 3-phosphate => CDP-1,2-ditetradec-7-enoylglycerol + Diphosphate  (cytosol)
   Genes: ECO26_RS00905 or ECO26_RS10515
   MetaNetX MNXR68649

44. CDP-Diacylglycerol pyrophostatase (n-C14:1), EC 3.6.1.26
   CDP-1,2-ditetradec-7-enoylglycerol + Water => CMP + 2 proton + 1,2-ditetradec-7-enoyl-sn-glycerol 3-phosphate  (cytosol)
   Genes: ECO26_RS24505
   MetaNetX MNXR68490

45. Phosphatidylglycerol synthase (n-C14:1), EC 2.7.8.5
   CDP-1,2-ditetradec-7-enoylglycerol + Glycerol 3-phosphate => CMP + proton + Phosphatidylglycerophosphate (ditetradec-7-enoyl, n-C14:1)  (cytosol)
   Genes: ECO26_RS10510 or ECO26_RS14595
   MetaNetX MNXR69694

46. phosphatidylglycerol phosphate phosphatase (n-C14:1), EC 3.1.3.27
   Water + Phosphatidylglycerophosphate (ditetradec-7-enoyl, n-C14:1) => Phosphatidylglycerol (ditetradec-7-enoyl, n-C14:1) + hydrogenphosphate  (cytosol)
   Genes: ECO26_RS02315 or ECO26_RS09670
   MetaNetX MNXR94244

47. Phosphatidylserine syntase (n-C14:1), EC 2.7.8.8
   CDP-1,2-ditetradec-7-enoylglycerol + L-serine => CMP + proton + phosphatidylserine (ditetradec-7-enoyl, n-C14:1)  (cytosol)
   Genes: ECO26_RS18955
   MetaNetX MNXR69814

48. Phosphatidylserine decarboxylase (n-C14:1), EC 4.1.1.65
   proton + phosphatidylserine (ditetradec-7-enoyl, n-C14:1) => Carbon dioxide + phosphatidylethanolamine (ditetradec-7-enoyl, n-C14:1)  (cytosol)
   Genes: ECO26_RS28095
   MetaNetX MNXR94266

49. Lysophospholipase L1 (2-acylglycerophosphotidate, n-C14:1), EC 3.1.1.5
   1-tetradec-7-enoyl-sn-glycerol 3-phosphate + Water => Glycerol 3-phosphate + proton + tetradecenoate (n-C14:1)  (cytosol)
   Genes: ECO26_RS25035
   MetaNetX MNXR69333

50. glycerol-3-phosphate acyltransferase (C16:0), EC 2.3.1.15
   Glycerol 3-phosphate + Palmitoyl-ACP (n-C16:0ACP) => 1-hexadecanoyl-sn-glycerol 3-phosphate + acyl carrier protein  (cytosol)
   Genes: ECO26_RS27190 or (ECO26_RS21810 and ECO26_RS07520)
   MetaNetX MNXR69067

51. palmitoyl-1-acylglycerol-3-phosphate O-acyltransferase, EC 2.3.1.51
   1-hexadecanoyl-sn-glycerol 3-phosphate + Palmitoyl-CoA (n-C16:0CoA) => Coenzyme A + 1,2-dihexadecanoyl-sn-glycerol 3-phosphate  (cytosol)
   Genes: ECO26_RS21600
   MetaNetX MNXR94332

52. CDP-diacylglycerol synthetase (n-C16:0), EC 2.7.7.41
   CTP + proton + 1,2-dihexadecanoyl-sn-glycerol 3-phosphate => CDP-1,2-dihexadecanoylglycerol + Diphosphate  (cytosol)
   Genes: ECO26_RS10515 or ECO26_RS00905
   MetaNetX MNXR82153

53. CDP-Diacylglycerol pyrophostatase (n-C16:0), EC 3.6.1.26
   CDP-1,2-dihexadecanoylglycerol + Water => CMP + 2 proton + 1,2-dihexadecanoyl-sn-glycerol 3-phosphate  (cytosol)
   Genes: ECO26_RS24505
   MetaNetX MNXR81885

54. Phosphatidylglycerol synthase (n-C16:0), EC 2.7.8.5
   CDP-1,2-dihexadecanoylglycerol + Glycerol 3-phosphate => CMP + proton + Phosphatidylglycerophosphate (dihexadecanoyl, n-C16:0)  (cytosol)
   Genes: ECO26_RS10510 or ECO26_RS14595
   MetaNetX MNXR69695

55. phosphatidylglycerol phosphate phosphatase (n-C16:0), EC 3.1.3.27
   Water + Phosphatidylglycerophosphate (dihexadecanoyl, n-C16:0) => Phosphatidylglycerol (dihexadecanoyl, n-C16:0) + hydrogenphosphate  (cytosol)
   Genes: ECO26_RS02315 or ECO26_RS09670
   MetaNetX MNXR69683

56. Phosphatidylserine syntase (n-C16:0), EC 2.7.8.8
   CDP-1,2-dihexadecanoylglycerol + L-serine => CMP + proton + phosphatidylserine (dihexadecanoyl, n-C16:0)  (cytosol)
   Genes: ECO26_RS18955
   MetaNetX MNXR69815

57. Phosphatidylserine decarboxylase (n-C16:0), EC 4.1.1.65
   proton + phosphatidylserine (dihexadecanoyl, n-C16:0) => Carbon dioxide + phosphatidylethanolamine (dihexadecanoyl, n-C16:0)  (cytosol)
   Genes: ECO26_RS28095
   MetaNetX MNXR69804

58. 1-hexadecanoyl-sn-glycerol 3-phosphate O-acyltransferase (n-C16:0), EC 2.3.1.51
   1-hexadecanoyl-sn-glycerol 3-phosphate + Palmitoyl-ACP (n-C16:0ACP) => acyl carrier protein + 1,2-dihexadecanoyl-sn-glycerol 3-phosphate  (cytosol)
   Genes: ECO26_RS21600
   MetaNetX MNXR81583

59. Lysophospholipase L1 (2-acylglycerophosphotidate, n-C16:0), EC 3.1.1.5
   1-hexadecanoyl-sn-glycerol 3-phosphate + Water => Glycerol 3-phosphate + proton + Hexadecanoate (n-C16:0)  (cytosol)
   Genes: ECO26_RS25035
   MetaNetX MNXR69334

60. glycerol-3-phosphate acyltransferase (C16:1), EC 2.3.1.15
   Glycerol 3-phosphate + cis-hexadec-9-enoyl-[acyl-carrier protein] (n-C16:1) => 1-hexadec-9-enoyl-sn-glycerol 3-phosphate + acyl carrier protein  (cytosol)
   Genes: ECO26_RS27190 or (ECO26_RS07520 and ECO26_RS21810)
   MetaNetX MNXR82925

61. 1-hexadec-7-enoyl-sn-glycerol 3-phosphate O-acyltransferase (n-C16:1), EC 2.3.1.51
   1-hexadec-9-enoyl-sn-glycerol 3-phosphate + cis-hexadec-9-enoyl-[acyl-carrier protein] (n-C16:1) => acyl carrier protein + 1,2-dihexadec-9-enoyl-sn-glycerol 3-phosphate  (cytosol)
   Genes: ECO26_RS21600
   MetaNetX MNXR81585

62. CDP-diacylglycerol synthetase (n-C16:1), EC 2.7.7.41
   CTP + proton + 1,2-dihexadec-9-enoyl-sn-glycerol 3-phosphate => CDP-1,2-dihexadec-9-enoylglycerol + Diphosphate  (cytosol)
   Genes: ECO26_RS00905 or ECO26_RS10515
   MetaNetX MNXR68652

63. CDP-Diacylglycerol pyrophostatase (n-C16:1), EC 3.6.1.26
   CDP-1,2-dihexadec-9-enoylglycerol + Water => CMP + 2 proton + 1,2-dihexadec-9-enoyl-sn-glycerol 3-phosphate  (cytosol)
   Genes: ECO26_RS24505
   MetaNetX MNXR68493

64. Phosphatidylglycerol synthase (n-C16:1), EC 2.7.8.5
   CDP-1,2-dihexadec-9-enoylglycerol + Glycerol 3-phosphate => CMP + proton + Phosphatidylglycerophosphate (dihexadec-9-enoyl, n-C16:1)  (cytosol)
   Genes: ECO26_RS10510 or ECO26_RS14595
   MetaNetX MNXR69697

65. phosphatidylglycerol phosphate phosphatase (n-C16:1), EC 3.1.3.27
   Water + Phosphatidylglycerophosphate (dihexadec-9-enoyl, n-C16:1) => Phosphatidylglycerol (dihexadec-9-enoyl, n-C16:1) + hydrogenphosphate  (cytosol)
   Genes: ECO26_RS02315 or ECO26_RS09670
   MetaNetX MNXR69685

66. Phosphatidylserine syntase (n-C16:1), EC 2.7.8.8
   CDP-1,2-dihexadec-9-enoylglycerol + L-serine => CMP + proton + phosphatidylserine (dihexadec-9-enoyl, n-C16:1)  (cytosol)
   Genes: ECO26_RS18955
   MetaNetX MNXR69816

67. Phosphatidylserine decarboxylase (n-C16:1), EC 4.1.1.65
   proton + phosphatidylserine (dihexadec-9-enoyl, n-C16:1) => Carbon dioxide + phosphatidylethanolamine (dihexadec-9enoyl, n-C16:1)  (cytosol)
   Genes: ECO26_RS28095
   MetaNetX MNXR84036

68. Lysophospholipase L1 (2-acylglycerophosphotidate, n-C16:1), EC 3.1.1.5
   1-hexadec-9-enoyl-sn-glycerol 3-phosphate + Water => Glycerol 3-phosphate + proton + Hexadecenoate (n-C16:1)  (cytosol)
   Genes: ECO26_RS25035
   MetaNetX MNXR80380

69. glycerol-3-phosphate acyltransferase (C18:0), EC 2.3.1.15
   Glycerol 3-phosphate + Octadecanoyl-ACP (n-C18:0ACP) => 1-octadecanoyl-sn-glycerol 3-phosphate + acyl carrier protein  (cytosol)
   Genes: ECO26_RS27190 or (ECO26_RS21810 and ECO26_RS07520)
   MetaNetX MNXR82926

70. stearoyl-1-acylglycerol-3-phosphate O-acyltransferase, EC 2.3.1.51
   1-octadecanoyl-sn-glycerol 3-phosphate + Stearoyl-CoA (n-C18:0CoA) => Coenzyme A + 1,2-dioctadecanoyl-sn-glycerol 3-phosphate  (cytosol)
   Genes: ECO26_RS21600
   MetaNetX MNXR94334

71. CDP-diacylglycerol synthetase (n-C18:0), EC 2.7.7.41
   CTP + proton + 1,2-dioctadecanoyl-sn-glycerol 3-phosphate => CDP-1,2-dioctadecanoylglycerol + Diphosphate  (cytosol)
   Genes: ECO26_RS10515 or ECO26_RS00905
   MetaNetX MNXR82154

72. CDP-Diacylglycerol pyrophostatase (n-C18:0), EC 3.6.1.26
   CDP-1,2-dioctadecanoylglycerol + Water => CMP + 2 proton + 1,2-dioctadecanoyl-sn-glycerol 3-phosphate  (cytosol)
   Genes: ECO26_RS24505
   MetaNetX MNXR81886

73. Phosphatidylglycerol synthase (n-C18:0), EC 2.7.8.5
   CDP-1,2-dioctadecanoylglycerol + Glycerol 3-phosphate => CMP + proton + Phosphatidylglycerophosphate (dioctadecanoyl, n-C18:0)  (cytosol)
   Genes: ECO26_RS10510 or ECO26_RS14595
   MetaNetX MNXR69698

74. phosphatidylglycerol phosphate phosphatase (n-C18:0), EC 3.1.3.27
   Water + Phosphatidylglycerophosphate (dioctadecanoyl, n-C18:0) => Phosphatidylglycerol (dioctadecanoyl, n-C18:0) + hydrogenphosphate  (cytosol)
   Genes: ECO26_RS02315 or ECO26_RS09670
   MetaNetX MNXR69686

75. Phosphatidylserine syntase (n-C18:0), EC 2.7.8.8
   CDP-1,2-dioctadecanoylglycerol + L-serine => CMP + proton + phosphatidylserine (dioctadecanoyl, n-C18:0)  (cytosol)
   Genes: ECO26_RS18955
   MetaNetX MNXR69817

76. Phosphatidylserine decarboxylase (n-C18:0), EC 4.1.1.65
   proton + phosphatidylserine (dioctadecanoyl, n-C18:0) => Carbon dioxide + phosphatidylethanolamine (dioctadecanoyl, n-C18:0)  (cytosol)
   Genes: ECO26_RS28095
   MetaNetX MNXR69806

77. 1-octadecanoyl-sn-glycerol 3-phosphate O-acyltransferase (n-C18:0), EC 2.3.1.51
   1-octadecanoyl-sn-glycerol 3-phosphate + Octadecanoyl-ACP (n-C18:0ACP) => acyl carrier protein + 1,2-dioctadecanoyl-sn-glycerol 3-phosphate  (cytosol)
   Genes: ECO26_RS21600
   MetaNetX MNXR81586

78. Lysophospholipase L1 (2-acylglycerophosphotidate, n-C18:0), EC 3.1.1.5
   1-octadecanoyl-sn-glycerol 3-phosphate + Water => Glycerol 3-phosphate + proton + octadecanoate (n-C18:0)  (cytosol)
   Genes: ECO26_RS25035
   MetaNetX MNXR69336

79. glycerol-3-phosphate acyltransferase (C18:1), EC 2.3.1.15
   Glycerol 3-phosphate + cis-octadec-11-enoyl-[acyl-carrier protein] (n-C18:1) => 1-octadec-11-enoyl-sn-glycerol 3-phosphate + acyl carrier protein  (cytosol)
   Genes: ECO26_RS27190 or (ECO26_RS21810 and ECO26_RS07520)
   MetaNetX MNXR82928

80. 1-octadec-7-enoyl-sn-glycerol 3-phosphate O-acyltransferase (n-C18:1), EC 2.3.1.51
   1-octadec-11-enoyl-sn-glycerol 3-phosphate + cis-octadec-11-enoyl-[acyl-carrier protein] (n-C18:1) => acyl carrier protein + 1,2-dioctadec-11-enoyl-sn-glycerol 3-phosphate  (cytosol)
   Genes: ECO26_RS21600
   MetaNetX MNXR81588

81. CDP-diacylglycerol synthetase (n-C18:1), EC 2.7.7.41
   CTP + proton + 1,2-dioctadec-11-enoyl-sn-glycerol 3-phosphate => CDP-1,2-dioctadec-11-enoylglycerol + Diphosphate  (cytosol)
   Genes: ECO26_RS10515 or ECO26_RS00905
   MetaNetX MNXR68654

82. CDP-Diacylglycerol pyrophostatase (n-C18:1), EC 3.6.1.26
   CDP-1,2-dioctadec-11-enoylglycerol + Water => CMP + 2 proton + 1,2-dioctadec-11-enoyl-sn-glycerol 3-phosphate  (cytosol)
   Genes: ECO26_RS24505
   MetaNetX MNXR68495

83. Phosphatidylglycerol synthase (n-C18:1), EC 2.7.8.5
   CDP-1,2-dioctadec-11-enoylglycerol + Glycerol 3-phosphate => CMP + proton + Phosphatidylglycerophosphate (dioctadec-11-enoyl, n-C18:1)  (cytosol)
   Genes: ECO26_RS14595 or ECO26_RS10510
   MetaNetX MNXR69699

84. phosphatidylglycerol phosphate phosphatase (n-C18:1), EC 3.1.3.27
   Water + Phosphatidylglycerophosphate (dioctadec-11-enoyl, n-C18:1) => Phosphatidylglycerol (dioctadec-11-enoyl, n-C18:1) + hydrogenphosphate  (cytosol)
   Genes: ECO26_RS02315 or ECO26_RS09670
   MetaNetX MNXR69687

85. Phosphatidylserine syntase (n-C18:1), EC 2.7.8.8
   CDP-1,2-dioctadec-11-enoylglycerol + L-serine => CMP + proton + phosphatidylserine (dioctadec-11-enoyl, n-C18:1)  (cytosol)
   Genes: ECO26_RS18955
   MetaNetX MNXR69818

86. Phosphatidylserine decarboxylase (n-C18:1), EC 4.1.1.65
   proton + phosphatidylserine (dioctadec-11-enoyl, n-C18:1) => Carbon dioxide + phosphatidylethanolamine (dioctadec-11-enoyl, n-C18:1)  (cytosol)
   Genes: ECO26_RS28095
   MetaNetX MNXR69807

87. Lysophospholipase L1 (2-acylglycerophosphotidate, n-C18:1), EC 3.1.1.5
   1-octadec-11-enoyl-sn-glycerol 3-phosphate + Water => Glycerol 3-phosphate + proton + octadecenoate (n-C18:1)  (cytosol)
   Genes: ECO26_RS25035
   MetaNetX MNXR69337

88. anteisopentadecanoyl-glycerol-3-phosphate O-acyltransferase, EC 2.3.1.15
   fa4coa,Anteiso-C15:0 CoA Anteisopentadecanoyl-CoA + Glycerol 3-phosphate + proton => 1-anteisopentadecanoyl-sn-glycerol 3-phosphate (12-methyl-tetradecanoyl, anteiso-C15) + Coenzyme A  (cytosol)
   Genes: ECO26_RS27190 or (ECO26_RS21810 and ECO26_RS07520)
   MetaNetX MNXR28666

89. anteisopentadecanoyl-1-acylglycerol-3-phosphate O-acyltransferase, EC 2.3.1.51
   1-anteisopentadecanoyl-sn-glycerol 3-phosphate (12-methyl-tetradecanoyl, anteiso-C15) + fa4coa,Anteiso-C15:0 CoA Anteisopentadecanoyl-CoA => Coenzyme A + proton + 1,2-dianteisopentadecanoyl-sn-glycerol 3-phosphate (12-methyl-tetradecanoyl, anteiso-C15)  (cytosol)
   Genes: ECO26_RS21600
   MetaNetX MNXR28675

90. anteisopentadecanoyl-phosphatidate cytidylyltransferase, EC 2.7.7.41
   CTP + proton + 1,2-dianteisopentadecanoyl-sn-glycerol 3-phosphate (12-methyl-tetradecanoyl, anteiso-C15) => CDP-1,2-dianteisopentadecanoylglycerol (12-methyl-tetradecanoyl, anteiso-C15) + Diphosphate  (cytosol)
   Genes: ECO26_RS00905 or ECO26_RS10515
   MetaNetX MNXR80505

91. anteisopentadecanoyl-CDPdiacylglycerolsn-glycerol-3-phosphate 3-phosphatidyltransferase, EC 2.7.8.5
   CDP-1,2-dianteisopentadecanoylglycerol (12-methyl-tetradecanoyl, anteiso-C15) + Glycerol 3-phosphate => CMP + proton + Phosphatidylglycerophosphate (12-methyl-tetradecanoyl, anteiso-C15)  (cytosol)
   Genes: ECO26_RS10510 or ECO26_RS14595
   MetaNetX MNXR28720

92. anteisopentadecanoyl-Phosphatidylglycerophosphate phosphohydrolase, EC 3.1.3.27
   Water + Phosphatidylglycerophosphate (12-methyl-tetradecanoyl, anteiso-C15) => Phosphatidylglycerol (12-methyl-tetradecanoyl, anteiso-C15) + hydrogenphosphate  (cytosol)
   Genes: ECO26_RS02315 or ECO26_RS09670
   MetaNetX MNXR28726

93. anteisopentadecanoyl-CDPdiacylglycerol-serine O-phosphatidyltransferase, EC 2.7.8.8
   CDP-1,2-dianteisopentadecanoylglycerol (12-methyl-tetradecanoyl, anteiso-C15) + L-serine => CMP + proton + Phosphatidylserine (12-methyl-tetradecanoyl, anteiso-C15)  (cytosol)
   Genes: ECO26_RS18955
   MetaNetX MNXR28687

94. anteisopentadecanoyl-phosphatidylserine decarboxylase, EC 4.1.1.65
   proton + Phosphatidylserine (12-methyl-tetradecanoyl, anteiso-C15) => Carbon dioxide + Phosphatidylethanolamine (12-methyl-tetradecanoyl, anteiso-C15)  (cytosol)
   Genes: ECO26_RS28095
   MetaNetX MNXR28693

95. anteisoheptadecanoyl-glycerol-3-phosphate O-acyltransferase, EC 2.3.1.15
   fa12coa,Anteiso-C17:0 CoA Anteisoheptadecanoyl-CoA + Glycerol 3-phosphate => 1-anteisoheptadecanoyl-sn-glycerol 3-phosphate (14-methyl-hexadecanoyl, anteiso-C17) + Coenzyme A  (cytosol)
   Genes: ECO26_RS27190 or (ECO26_RS21810 and ECO26_RS07520)
   MetaNetX MNXR28663

96. anteisoheptadecanoyl-1-acylglycerol-3-phosphate O-acyltransferase, EC 2.3.1.51
   1-anteisoheptadecanoyl-sn-glycerol 3-phosphate (14-methyl-hexadecanoyl, anteiso-C17) + fa12coa,Anteiso-C17:0 CoA Anteisoheptadecanoyl-CoA => Coenzyme A + 1,2-dianteisoheptadecanoyl-sn-glycerol 3-phosphate (14-methyl-hexadecanoyl, anteiso-C17)  (cytosol)
   Genes: ECO26_RS21600
   MetaNetX MNXR28671

97. anteisoheptadecanoyl-phosphatidate cytidylyltransferase, EC 2.7.7.41
   CTP + proton + 1,2-dianteisoheptadecanoyl-sn-glycerol 3-phosphate (14-methyl-hexadecanoyl, anteiso-C17) => CDP-1,2-dianteisoheptadecanoylglycerol (14-methyl-hexadecanoyl, anteiso-C17) + Diphosphate  (cytosol)
   Genes: ECO26_RS00905 or ECO26_RS10515
   MetaNetX MNXR80502

98. anteisoheptadecanoyl-CDPdiacylglycerolsn-glycerol-3-phosphate 3-phosphatidyltransferase, EC 2.7.8.5
   CDP-1,2-dianteisoheptadecanoylglycerol (14-methyl-hexadecanoyl, anteiso-C17) + Glycerol 3-phosphate => CMP + proton + Phosphatidylglycerophosphate (14-methyl-hexadecanoyl, anteiso-C17)  (cytosol)
   Genes: ECO26_RS14595 or ECO26_RS10510
   MetaNetX MNXR28717

Subsystem: Glycerophospholipid metabolism